One subsystem of 199.248 (emmamglass/ProbioticsAndWomensHealth), a genome-scale metabolic model of Campylobacter concisus: 42 reactions and 20 genes.
The model file names no subsystems; reactions are grouped by the subsystem or pathway that their identifiers have in BiGG, VMH, KEGG or MetaCyc, so a group may be only a fragment of its pathway.
Identifiers like fmo:C4N19_11830 are KEGG genes, often of other species, which seem to stand in for this genome's matching genes.

- Palmitate + ATP + CoA => Palmitoyl-CoA + PPi + AMP + H+ in the cytosol. Acyl-Coenzyme A Ligase (EC 6.2.1.3), encoded by fmo:C4N19_11830 or avc:NCTC10951_00712 or ccoc:CCON33237_0178.
- R-3-hydroxypalmitoyl-acyl-carrierprotein- + NADP + 2 H+ <=> NADPH + 3-oxohexadecanoyl-acp in the cytosol. (3R)-3-Hydroxypalmitoyl-[acyl-carrier-protein]:NADP+ oxidoreductase (EC 1.1.1.100, 2.3.1.85, 2.3.1.86), encoded by ccoc:CCON33237_0402 or ccoc:CCON33237_1571 or pmx:PERMA_1399 or ccol:BN865_08040c.
- Myristoyl-ACP + Malonyl-acyl-carrierprotein- <=> 3-oxohexadecanoyl-acp + CO2 + ACP in the cytosol. 3-oxoacyl-[acyl-carrier-protein] synthase (EC 2.3.1.179, 2.3.1.180, 2.3.1.41), encoded by aok:A3BBH6_12050 or ccoc:CCON33237_0403 or mali:EYF70_05635 or ccoc:CCON33237_0400 or ccoc:CCON33237_1569.
- Butyryl-ACP + Malonyl-acyl-carrierprotein- <=> 3-Oxohexanoyl-[acp] + ACP + CO2 in the cytosol. 3-oxo-hexanoyl-[acyl-carrier protein] synthase (EC 2.3.1.179, 2.3.1.180, 2.3.1.41), encoded by aok:A3BBH6_12050 or ccoc:CCON33237_0403 or mali:EYF70_05635 or ccoc:CCON33237_0400 or ccoc:CCON33237_1569.
- D-3-Hydroxyhexanoyl-[acp] + NADP <=> NADPH + 3-Oxohexanoyl-[acp] in the cytosol. 3-Hydroxyhexanoyl-[Acyl-Carrier Protein] Reductase (EC 1.1.1.100, 2.3.1.85, 2.3.1.86), encoded by ccoc:CCON33237_0402 or ccoc:CCON33237_1571 or pmx:PERMA_1399 or ccol:BN865_08040c.
- Octanoyl-ACP + Malonyl-acyl-carrierprotein- <=> 3-oxodecanoyl-acp + CO2 + ACP in the cytosol. 3-oxo-decanoyl-[acyl-carrier protein] synthase (EC 2.3.1.179, 2.3.1.180, 2.3.1.41), encoded by aok:A3BBH6_12050 or ccoc:CCON33237_0403 or mali:EYF70_05635 or ccoc:CCON33237_0400 or ccoc:CCON33237_1569.
- (R)-3-Hydroxydecanoyl-[acyl-carrier protein] + NADP <=> NADPH + H+ + 3-oxodecanoyl-acp in the cytosol. (3R)-3-Hydroxydecanoyl-[acyl-carrier-protein]:NADP+ oxidoreductase (EC 1.1.1.100, 2.3.1.85, 2.3.1.86), encoded by ccoc:CCON33237_0402 or ccoc:CCON33237_1571 or pmx:PERMA_1399 or ccol:BN865_08040c.
- Dodecanoyl-ACP + Malonyl-acyl-carrierprotein- <=> 3-oxotetradecanoyl-acp + CO2 + ACP in the cytosol. Beta-Ketoacyl-Acp Synthetase (EC 2.3.1.179, 2.3.1.180, 2.3.1.41), encoded by aok:A3BBH6_12050 or ccoc:CCON33237_0403 or mali:EYF70_05635 or ccoc:CCON33237_0400 or ccoc:CCON33237_1569.
- NADP + HMA <=> NADPH + 3-oxotetradecanoyl-acp in the cytosol. 3-Oxo-Meristoyl-[Acyl-Carrier Protein] Reductase (EC 1.1.1.100, 2.3.1.85, 2.3.1.86), encoded by ccoc:CCON33237_0402 or ccoc:CCON33237_1571 or pmx:PERMA_1399 or ccol:BN865_08040c.
- Hexanoyl-ACP + H+ + Malonyl-acyl-carrierprotein- <=> 3-oxooctanoyl-acp + CO2 + ACP in the cytosol. 3-oxo-octanoyl-[acyl-carrier protein] synthase (EC 2.3.1.179, 2.3.1.180, 2.3.1.41), encoded by aok:A3BBH6_12050 or ccoc:CCON33237_0403 or mali:EYF70_05635 or ccoc:CCON33237_0400 or ccoc:CCON33237_1569.
- (R)-3-Hydroxyoctanoyl-[acyl-carrier protein] + NADP <=> NADPH + H+ + 3-oxooctanoyl-acp in the cytosol. (3R)-3-Hydroxyoctanoyl-[acyl-carrier-protein]:NADP+ oxidoreductase (EC 1.1.1.100, 2.3.1.85, 2.3.1.86), encoded by ccoc:CCON33237_0402 or ccoc:CCON33237_1571 or pmx:PERMA_1399 or ccol:BN865_08040c.
- Acetyl-ACP + Malonyl-acyl-carrierprotein- <=> Acetoacetyl-ACP + CO2 + ACP in the cytosol. Acetoacetyl-[Acyl-Carrier Protein] Synthase (EC 2.3.1.179, 2.3.1.180, 2.3.1.41), encoded by aok:A3BBH6_12050 or ccoc:CCON33237_0403 or mali:EYF70_05635 or ccoc:CCON33237_0400 or ccoc:CCON33237_1569.
- (R)-3-Hydroxybutanoyl-[acyl-carrier protein] + NADP <=> NADPH + Acetoacetyl-ACP in the cytosol. (3R)-3-Hydroxybutanoyl-[acyl-carrier protein]:NADP+ oxidoreductase (EC 1.1.1.100, 2.3.1.85, 2.3.1.86), encoded by ccoc:CCON33237_0402 or ccoc:CCON33237_1571 or pmx:PERMA_1399 or ccol:BN865_08040c.
- Decanoyl-ACP + Malonyl-acyl-carrierprotein- <=> 3-oxododecanoyl-acp + CO2 + ACP in the cytosol. 3-oxo-dodecanoyl-[acyl-carrier protein] synthase (EC 2.3.1.179, 2.3.1.180, 2.3.1.41), encoded by aok:A3BBH6_12050 or ccoc:CCON33237_0403 or mali:EYF70_05635 or ccoc:CCON33237_0400 or ccoc:CCON33237_1569.
- D-3-Hydroxydodecanoyl-[acp] + NADP <=> NADPH + 3-oxododecanoyl-acp in the cytosol. 3-Oxo-Dodecanoyl-[Acyl-Carrier Protein] Reductase (EC 1.1.1.100, 2.3.1.85, 2.3.1.86), encoded by ccoc:CCON33237_0402 or ccoc:CCON33237_1571 or pmx:PERMA_1399 or ccol:BN865_08040c.
- hexadecanoyl-acp + H+ + Malonyl-acyl-carrierprotein- <=> 3-Oxostearoyl-[acp] + CO2 + ACP in the cytosol. 3-Oxoacyl-[Acyl-Carrier-Protein] Synthase Homolog (EC 2.3.1.-, 2.3.1.179, 2.3.1.41), encoded by aok:A3BBH6_12050 or ccoc:CCON33237_0403 or mali:EYF70_05635 or ccoc:CCON33237_0400 or ccoc:CCON33237_1569.
- H2O + Octanoyl-ACP <=> octanoate + H+ + ACP in the cytosol. Fatty-Acyl-Acp Hydrolase (N-C8:0) (EC 3.1.2.-, 3.1.2.14), encoded by roc:HF520_01885.
- H2O + Decanoyl-ACP <=> Decanoate + H+ + ACP in the cytosol. Fatty-Acyl-Acp Hydrolase (N-C10:0) (EC 3.1.2.-, 3.1.2.14), encoded by roc:HF520_01885.
- H2O + Dodecanoyl-ACP <=> ddca + H+ + ACP in the cytosol. 3.1.2.21-RXN (EC 3.1.2.14), encoded by roc:HF520_01885.
- H+ + Malonyl-CoA + ACP <=> CoA + Malonyl-acyl-carrierprotein- in the cytosol. FabD (EC 2.3.1.39, 2.3.1.85, 2.3.1.86), encoded by ccoc:CCON33237_0464.
- ATP + Acetyl-CoA + H2CO3 => ADP + Phosphate + H+ + Malonyl-CoA in the cytosol. ACCOACr (EC 6.4.1.2), encoded by ccoc:CCON33237_1623 or ccoc:CCON33237_1622 or ccoc:CCON33237_1568 or ccoc:CCON33237_0472.
- (R)-3-Hydroxyoctanoyl-[acyl-carrier protein] <=> (2E)-Octenoyl-[acp] + H2O in the cytosol. Fatty-Acid Synthase (EC 2.3.1.85, 2.3.1.86, 4.2.1.58), encoded by ccoc:CCON33237_0285.
- NADPH + H+ + (2E)-Octenoyl-[acp] <=> NADP + Octanoyl-ACP in the cytosol. Enoyl-[Acyl-Carrier-Protein] Reductase (Nadph) (N-C8:0) (EC 1.3.1.10, 1.3.1.39, 2.3.1.85), encoded by ccoc:CCON33237_1484.
- NAD + Octanoyl-ACP <=> NADH + H+ + (2E)-Octenoyl-[acp] in the cytosol. Trans Oct-2-Enoyl-[Acp] Reductase (EC 1.3.1.9, 2.3.1.86), encoded by ccoc:CCON33237_1484.
- D-3-Hydroxyhexanoyl-[acp] <=> (2E)-Hexenoyl-[acp] + H2O in the cytosol. Fatty-Acid Synthase (EC 2.3.1.85, 2.3.1.86, 4.2.1.58), encoded by ccoc:CCON33237_0285.
- NADPH + H+ + (2E)-Hexenoyl-[acp] <=> NADP + Hexanoyl-ACP in the cytosol. Enoyl-[Acyl-Carrier-Protein] Reductase (Nadph) (N-C6:0) (EC 1.3.1.10, 1.3.1.39, 2.3.1.85), encoded by ccoc:CCON33237_1484.
- NAD + Hexanoyl-ACP <=> NADH + H+ + (2E)-Hexenoyl-[acp] in the cytosol. Trans Hex-2-Enoyl-[Acp]-Reductase (EC 1.3.1.9, 2.3.1.86), encoded by ccoc:CCON33237_1484.
- (R)-3-Hydroxydecanoyl-[acyl-carrier protein] <=> (2E)-Decenoyl-[acp] + H2O + H+ in the cytosol. Fatty-Acid Synthase (EC 2.3.1.85, 2.3.1.86, 4.2.1.58), encoded by ccoc:CCON33237_0285.
- NAD + Decanoyl-ACP <=> NADH + 2 H+ + (2E)-Decenoyl-[acp] in the cytosol. 2enoyl-acp reductase (c10:0) (EC 1.3.1.9, 2.3.1.86), encoded by ccoc:CCON33237_1484.
- NADPH + 2 H+ + (2E)-Decenoyl-[acp] <=> NADP + Decanoyl-ACP in the cytosol. Enoyl-[Acyl-Carrier-Protein] Reductase (Nadph) (N-C10:0) (EC 1.3.1.10, 2.3.1.85), encoded by ccoc:CCON33237_1484.
- (R)-3-Hydroxybutanoyl-[acyl-carrier protein] <=> But-2-enoyl-[acyl-carrier protein] + H2O in the cytosol. Crotonoyl-[Acyl-Carrier-Protein] Hydratase (EC 4.2.1.58), encoded by ccoc:CCON33237_0285.
- NAD + Butyryl-ACP <=> NADH + 2 H+ + But-2-enoyl-[acyl-carrier protein] in the cytosol. 2enoyl-acp reductase (c4:0) (EC 1.3.1.9, 2.3.1.86), encoded by ccoc:CCON33237_1484.
- NADPH + 2 H+ + But-2-enoyl-[acyl-carrier protein] <=> NADP + Butyryl-ACP in the cytosol. Enoyl-[Acyl-Carrier-Protein] Reductase (Nadph) (N-C4:0) (EC 1.3.1.10), encoded by ccoc:CCON33237_1484.
- D-3-Hydroxydodecanoyl-[acp] <=> (2E)-Dodecenoyl-[acp] + H2O in the cytosol. Fatty-Acid Synthase (EC 2.3.1.85, 2.3.1.86, 4.2.1.58), encoded by ccoc:CCON33237_0285.
- NAD + Dodecanoyl-ACP <=> NADH + 2 H+ + (2E)-Dodecenoyl-[acp] in the cytosol. Trans Dodec-2-Enoyl-[Acp] Reductase (EC 1.3.1.9, 2.3.1.86), encoded by ccoc:CCON33237_1484.
- NADPH + 2 H+ + (2E)-Dodecenoyl-[acp] <=> NADP + Dodecanoyl-ACP in the cytosol. Enoyl-[Acyl-Carrier-Protein] Reductase (Nadph) (N-C12:0) (EC 1.3.1.10, 1.3.1.39, 2.3.1.85), encoded by ccoc:CCON33237_1484.
- HMA <=> (2E)-Tetradecenoyl-[acp] + H2O in the cytosol. Fatty-Acid Synthase (EC 2.3.1.85, 2.3.1.86, 4.2.1.59), encoded by ccoc:CCON33237_0285.
- NAD + Myristoyl-ACP <=> NADH + 2 H+ + (2E)-Tetradecenoyl-[acp] in the cytosol. C-acyltransferase(decarboxylating, oxoacyl- and enoyl-reducing) (EC 1.3.1.9, 2.3.1.86), encoded by ccoc:CCON33237_1484.
- NADP + Myristoyl-ACP <=> NADPH + 2 H+ + (2E)-Tetradecenoyl-[acp] in the cytosol. C-acyltransferase(decarboxylating, oxoacyl- and enoyl-reducing and (EC 1.3.1.10, 2.3.1.85), encoded by ccoc:CCON33237_1484.
- 2 H+ + R-3-hydroxypalmitoyl-acyl-carrierprotein- <=> (2E)-Hexadecenoyl-[acp] + H2O in the cytosol. Fatty-Acid Synthase (EC 2.3.1.85, 2.3.1.86, 4.2.1.61), encoded by ccoc:CCON33237_0285.
- NADPH + H+ + (2E)-Hexadecenoyl-[acp] <=> NADP + hexadecanoyl-acp in the cytosol. Hexadecanoyl-[Acyl-Carrier Protein:Malonyl-Coa (EC 1.3.1.10, 2.3.1.85), encoded by ccoc:CCON33237_1484.
- NAD + hexadecanoyl-acp <=> NADH + H+ + (2E)-Hexadecenoyl-[acp] in the cytosol. 2enoyl-acp reductase (c16:0) (EC 1.3.1.9, 2.3.1.86), encoded by ccoc:CCON33237_1484.

Subsystem: Fatty acid biosynthesis